1431450.3 (emmamglass/PATHGENN), a genome-scale metabolic model of Helicobacter pylori PMSS1: subsystems with one or two reactions
The model file names no subsystems; reactions are grouped by the subsystem or pathway that their identifiers have in BiGG, VMH, KEGG or MetaCyc, so a group may be only a fragment of its pathway.
Identifiers like hey:MWE_1561 are KEGG genes, often of other species, which seem to stand in for this genome's matching genes.

beta-Alanine metabolism
1. L-Aspartate 1-Carboxy-Lyase (Beta-Alanine-Forming), EC 4.1.1.11, 4.1.1.15
   L-Aspartate + H+ → beta-Alanine + CO2  (cytosol)
   Genes: hey:MWE_1561 or hcn:HPB14_00165
2. Pantoate:Beta-Alanine Ligase (Amp-Forming), EC 6.3.2.1
   Pantoate + ATP + beta-Alanine → PAN + PPi + AMP + 2 H+  (cytosol)
   Genes: heb:U063_0006

Metabolism of xenobiotics by cytochrome P450
1. Trichloroethanol:NAD+ oxidoreductase, EC 1.1.1.1
   NADH + Chloral hydrate + H+ ⇌ Trichloroethanol + H2O + NAD  (cytosol)
   Genes: bsm:BSM4216_0410 or hya:HY04AAS1_1631 or xyl:ET495_11770

Chloroalkane and chloroalkene degradation
1. cis-3-Chloro-2-propene-1-ol:NAD+ oxidoreductase, EC 1.1.1.1
   cis-3-Chloro-2-propene-1-ol + NAD ⇌ cis-3-Chloroallyl aldehyde + NADH + H+  (cytosol)
   Genes: bsm:BSM4216_0410 or hya:HY04AAS1_1631 or xyl:ET495_11770
2. Reduced Ferredoxin:Acetylene Oxidoreductase (Atp-Hydrolysing), EC 1.18.6.1
   Ethyne + H2O + ATP + H+ + Reducedferredoxin ⇌ Ethylene + ADP + Phosphate + Oxidizedferredoxin  (cytosol)
   Genes: mvu:Metvu_0884 or cfm:BJL90_12460

Naphthalene degradation
1. Alcohol:Nad+ Oxidoreductase, EC 1.1.1.1
   (2-Naphthyl)methanol + NAD ⇌ 2-Naphthaldehyde + NADH + H+  (cytosol)
   Genes: bsm:BSM4216_0410 or hya:HY04AAS1_1631 or xyl:ET495_11770
2. 1-Hydroxymethylnaphthalene:Nad+ Oxidoreductase, EC 1.1.1.1
   1-Naphthalenemethanol + NAD ⇌ 1-Naphthaldehyde + NADH + H+  (cytosol)
   Genes: bsm:BSM4216_0410 or hya:HY04AAS1_1631 or xyl:ET495_11770

Fatty Acid Degradation
1. primary_alcohol:NAD+ oxidoreductase, EC 1.1.1.1, 1.1.1.71
   1-Alcohol + NAD ⇌ RCHO + NADH + H+  (cytosol)
   Genes: bsm:BSM4216_0410 or hya:HY04AAS1_1631 or xyl:ET495_11770
2. Acetyl-Coa C-Acyltransferase, Putative / 3-Ketoacyl-Coa Thiolase, Putative, EC 2.3.1.9
   2 Acetyl-CoA ⇌ CoA + Acetoacetyl-CoA  (cytosol)
   Genes: hpg:HPG27_646

Tyrosine metabolism
1. 3,4-Dihydroxyphenylglycolaldehyde Reductase, EC 1.1.1.1
   3,4-Dihydroxymandelaldehyde + NADH + H+ ⇌ 3,4-Dihydroxyphenylethyleneglycol + NAD  (cytosol)
   Genes: bsm:BSM4216_0410 or hya:HY04AAS1_1631 or xyl:ET495_11770

Retinol metabolism
1. Retinol Dehydrogenase, EC 1.1.1.1, 1.1.1.105
   Retinol + NAD ⇌ Retinal + NADH + H+  (cytosol)
   Genes: bsm:BSM4216_0410 or hya:HY04AAS1_1631 or xyl:ET495_11770

Aminoacyl-tRNA biosynthesis
1. Glu-Trna(Gln):L-Glutamine Amido-Ligase(Adp-Forming), EC 6.3.5.7
   L-Glutamine + Glu-tRNA(Gln) + H2O + ATP ⇌ Phosphate + Gln-tRNA(Gln) + ADP + L-Glutamate + H+  (cytosol)
   Genes: hpyb:HPOKI102_05090 or hpb:HELPY_0713 or hcn:HPB14_02510
2. Asp-tRNA(Asn):L-glutamine amido-ligase (ADP-forming), EC 6.3.5.6
   Asn-tRNA(Asn) + ADP + Phosphate + L-Glutamate + 2 H+ ⇌ Asp-tRNA(Asn) + H2O + ATP + L-Glutamine  (cytosol)
   Genes: hpyb:HPOKI102_05090 or hpb:HELPY_0713 or hcn:HPB14_02510

Tryptophan metabolism
1. Hydorogen-peroxide:hydrogen-peroxide oxidoreductase, EC 1.11.1.21, 1.11.1.6
   2 3-Hydroxyanthranilate + 4 O2 → 2 O2- + Cinnavalininate + 2 H2O2 + 2 H+  (cytosol)
   Genes: hen:HPSNT_02495 or hpn:HPIN_02235
2. Indole Acetamide Hydrolase, EC 3.5.1.4
   Indole-3-acetamide + H2O → Indoleacetate + NH3  (cytosol)
   Genes: hpa:HPAG1_0296

Cyanoamino acid metabolism
1. Formamidase, EC 3.5.1.49
   Formamide + H2O → NH3 + Formate  (cytosol)
   Genes: hpe:HPELS_06420
2. (5-Glutamyl)-peptide:amino-acid 5-glutamyltransferase, EC 2.3.2.2
   L-3-Cyanoalanine + L-Glutamate ⇌ gamma-Glutamyl-beta-cyanoalanine + H2O  (cytosol)
   Genes: hca:HPPC18_05555

cyanate degradation
1. Carbonic acid hydro-lyase, EC 4.2.1.1
   H+ + H2CO3 ⇌ H2O + CO2  (cytosol)
   Genes: hpt:HPSAT_05725 or asip:AQUSIP_11000 or hpl:HPB8_1621

superpathway of seleno-compound metabolism
1. O3-Acetyl-L-serine acetate-lyase (adding hydrogen sulfide), EC 2.5.1.47
   Selenide + O-Acetyl-L-serine ⇌ Selenocysteine + Acetate  (cytosol)
   Genes: hpyi:K750_09480

Glycosphingolipid biosynthesis - ganglio series
1. N-Acetyl-D-galactosaminyl-(N-acetylneuraminyl)-D-galactosyl-D- glucosylceramide N-acetylhexosaminohydrolase, EC 3.2.1.52
   GM2 + H2O ⇌ N-Acetyl-beta-D-galactosamine + GM3  (cytosol)
   Genes: gdj:Gdia_1396

enterobacterial common antigen biosynthesis
1. Udp-N-Acetyl-D-Glucosamine:Undecaprenyl-Phosphate N-Acetyl-D-Glucosamine Phosphotransferase, EC 2.7.8.33
   Undecaprenylphosphate + UDP-N-acetylglucosamine ⇌ Undecaprenyl diphospho N-acetyl-glucosamine + UMP  (cytosol)
   Genes: hen:HPSNT_07930

molybdenum cofactor biosynthesis
1. ATP:molybdopterin adenylyltransferase, EC 2.7.7.75
   Molybdopterin + ATP ⇌ 5'-O-{[({[(5aR,8R,9aR)-2-amino-4-oxo-6-sulfanyl-7-sulfido-3,5,5a,8,9a,10-hexahydro-4H-pyrano[3,2-g]pteridin-8-yl]methoxy}phosphinato)oxy]phosphinato}adenosine + PPi  (cytosol)
   Genes: hpb:HELPY_0561
2. Adenylyl-Molybdopterin:Molybdate Molybdate Transferase (Amp-Forming), EC 2.10.1.1
   Molybdate + 5'-O-{[({[(5aR,8R,9aR)-2-amino-4-oxo-6-sulfanyl-7-sulfido-3,5,5a,8,9a,10-hexahydro-4H-pyrano[3,2-g]pteridin-8-yl]methoxy}phosphinato)oxy]phosphinato}adenosine + H+ ⇌ Mo-molybdopterin + H2O + AMP  (cytosol)
   Genes: hpp:HPP12_0169 or iva:Isova_2221 or aai:AARI_04680

Kdo transfer to lipid IVA III (Chlamydia)
1. Cmp-3-Deoxy-D-Manno-Oct-2-Ulosonate:(Kdo)2-Lipid Iva 3-Deoxy-D-Manno-Oct-2-Ulosonate Transferase [(2->8) Glycosidic Bond-Forming], EC 2.4.99.14
   CMP-KDO + kdo2-lipid iva ⇌ Kdo3-lipid IVA + CMP + H+  (cytosol)
   Genes: hph:HPLT_04875 or hhl:Halha_2401 or gdj:Gdia_3122

D-Alanine metabolism
1. ALAR, EC 5.1.1.1
   L-Alanine ⇌ D-Alanine  (cytosol)
   Genes: hpp:HPP12_0938
2. ALAALAr, EC 6.3.2.4
   2 D-Alanine + ATP → Ala-Ala + ADP + Phosphate + H+  (cytosol)
   Genes: hpyb:HPOKI102_03365

Synthesis and degradation of ketone bodies
1. Succinyl-Coa:Acetoacetate Coa-Transferase, EC 2.8.3.5
   Acetoacetate + Succinyl-CoA ⇌ Acetoacetyl-CoA + Succinate  (cytosol)
   Genes: bfv:C628_06315 or hpg:HPG27_648 or hpl:HPB8_891

Biosynthesis of unsaturated fatty acids
1. rxn07573, EC 1.1.1.-
   3-Oxostearoyl-CoA + NADPH + H+ ⇌ 3-Hydroxystearoyl-CoA + NADP  (cytosol)
   Genes: pmx:PERMA_1399 or hhp:HPSH112_04225

Inositol phosphate metabolism
1. D-Chiro-Inositol:Nad+ Oxidoreductase, EC 1.1.1.18, 1.1.1.369
   (+)-chiro-inositol + NAD ⇌ (2R,3R,4S,5S,6R)-2,3,4,5,6-pentahydroxycyclohexanone + NADH + H+  (cytosol)
   Genes: bsau:DWV08_14330

Streptomycin biosynthesis
1. myo-Inositol:NAD+ 2-oxidoreductase, EC 1.1.1.18
   L-Inositol + NAD ⇌ 2-Inosose + NADH + H+  (cytosol)
   Genes: bsau:DWV08_14330
2. Hexokinase, EC 2.7.1.1, 2.7.1.2
   D-Glucose + ATP ⇌ ADP + H+ + D-glucose-6-phosphate  (cytosol)
   Genes: hpa:HPAG1_1041

trehalose degradation I (low osmolarity)
1. R06113, EC 3.2.1.122, 3.2.1.93
   H2O + Trehalose 6-phosphate ⇌ beta-D-Glucose + beta-D-Glucose 6-phosphate  (cytosol)
   Genes: elp:P12B_c3817

beta-alanine biosynthesis II
1. Propionate--Coa Ligase, EC 6.2.1.1, 6.2.1.17
   ATP + CoA + Propionate → PPi + AMP + H+ + Propionyl-CoA  (cytosol)
   Genes: hpp:HPP12_0399 or lok:Loa_02491

Carbon fixation in photosynthetic organisms
1. Transketolase, Putative, EC 2.2.1.1
   D-fructose-6-phosphate + Glyceraldehyde3-phosphate ⇌ D-Xylulose5-phosphate + D-Erythrose4-phosphate  (cytosol)
   Genes: hpyb:HPOKI102_02095
2. Sedoheptulose 1,7-Bisphosphate D-Glyceraldehyde-3-Phosphate-Lyase, EC 4.1.2.-, 4.1.2.13
   Glycerone-phosphate + D-Erythrose4-phosphate ⇌ Sedoheptulose 1,7-bisphosphate  (cytosol)
   Genes: hpc:HPPC_00890

Pentose and glucuronate interconversions
1. GALU, EC 2.7.7.9
   UTP + Glucose-1-phosphate ⇌ PPi + UDP-glucose  (cytosol)
   Genes: hpp:HPP12_0659

Fatty acid elongation
1. Acetyl-Coa C-Acyltransferase, Putative / 3-Ketoacyl-Coa Thiolase, Putative, EC 2.3.1.16, 2.3.1.9
   Butyryl-CoA + Acetyl-CoA ⇌ 3-Oxohexanoyl-CoA + CoA  (cytosol)
   Genes: hpg:HPG27_646

Phenylpropanoid biosynthesis
1. phenylacrylic acid decarboxylase, EC 4.1.1.-
   4-Coumarate + H+ → 4-Vinylphenol + CO2  (cytosol)
   Genes: hpb:HELPY_1449
2. rxn02415, EC 4.1.1.-
   Caffeate + H+ → 3,4-Dihydroxystyrene + CO2  (cytosol)
   Genes: hpb:HELPY_1449

base-degraded thiamine salvage
1. 4-amino-5-aminomethyl-2-methylpyrimidine aminohydrolase, EC 3.5.99.2
   NH3 + Toxopyrimidine → (4-amino-2-methylpyrimidin-5-yl)methanaminium + H2O + H+  (cytosol)
   Genes: hpb:HELPY_1263

Sphingolipid metabolism
1. Sulfatide sulfohydrolase, EC 3.1.6.1, 3.1.6.8
   Sulfatide + H2O ⇌ Cerebroside + Sulfate + H+  (cytosol)
   Genes: vir:X953_15095

Steroid hormone biosynthesis
1. Estrone 3-sulfate sulfohydrolase, EC 3.1.6.1, 3.1.6.2
   Estrone 3-sulfate + H2O → Estrone + Sulfate + H+  (cytosol)
   Genes: vir:X953_15095

Galactose metabolism
1. 4-epimerase, EC 5.1.3.2
   UDP-glucose ⇌ UDP-galactose  (cytosol)
   Genes: hpb:HELPY_1064

superpathway of (Kdo)2-lipid A biosynthesis
1. D-Arabinose-5-Phosphate Aldose-Ketose-Isomerase, EC 5.3.1.13
   D-Ribulose5-phosphate ⇌ D-Arabinose5-phosphate  (cytosol)
   Genes: hpn:HPIN_07995

S-methyl-5'-thioadenosine degradation III
1. S-Methyl-5'-Thioadenosine Amidohydrolase, EC 3.5.4.31
   H2O + H+ + 5-Methylthioadenosine ⇌ 5'-Deoxy-5'-methylthioinosine + NH3  (cytosol)
   Genes: mig:Metig_0166

benzoyl-CoA degradation I (aerobic)
1. Benzoyl-Coa,Nadph:Oxygen Oxidoreductase (2,3-Hydroxylating), EC 1.14.12.21, 1.14.13.208
   Benzoyl-CoA + NADPH + O2 + H+ → 2,3-Dihydro-2,3-dihydroxybenzoyl-CoA + H2O + NADP  (cytosol)
   Genes: ppk:U875_06790

Biosynthesis of ansamycins
1. 1-deoxy-1-imino-D-erythrose 4-phosphate synthase, EC 2.2.1.1
   Aminofructose 6-phosphate + ribose-5-phosphate ⇌ Iminoerythrose 4-phosphate + Sedoheptulose7-phosphate  (cytosol)
   Genes: hpyb:HPOKI102_02095

Limonene and pinene degradation
1. Perillyl-alcohol:NAD+ oxidoreductase, EC 1.1.1.144
   Perillyl alcohol + NAD ⇌ Perillaldehyde + NADH + H+  (cytosol)
   Genes: ag:AAC25032

Benzoate degradation
1. 4-oxalocrotonate tautomerase, EC 5.3.2.-, 5.3.2.6
   2-Hydroxymuconate ⇌ 4-Oxalocrotonate  (cytosol)
   Genes: hpy:HP0924

Xylene degradation
1. 2-Hydroxy-5-Methyl-Cis,Cis-Muconate 2-Oxo-5-Methyl-Cis-Muconate Isomerase, EC 5.3.2.-
   2-Hydroxy-5-methyl-cis,cis-muconate ⇌ 2-Oxo-5-methyl-cis-muconate  (cytosol)
   Genes: hpy:HP0924

Styrene degradation
1. Acrylamidase, EC 3.5.1.4
   Acrylamide + H2O → Acrylate + NH3  (cytosol)
   Genes: hpa:HPAG1_0296

thiosulfate oxidation II (via tetrathionate)
1. Thiosulfate:Quinone Oxidoreductase, EC 1.8.5.2
   (4-hydroxyphenyl)oxidanyl + 2 H2S2O3 → Tetrathionate + H+ + Quinol  (cytosol)

iron reduction and absorption
1. RXN-9458.ce
   2 Fe2+ [extracellular] → 2 Fe2+ [cytosol]

Toluene degradation
1. 4-Hydroxybenzaldehyde:NADP+ oxidoreductase, EC 1.2.1.7
   H2O + NADP + p-Hydroxybenzaldehyde → NADPH + 2 H+ + 4-Hydroxybenzoate  (cytosol)

urea degradation II
1. Urea Amidohydrolase, EC 3.5.1.5
   H2O + 2 H+ + Urea → CO2 + 2 NH3  (cytosol)